A KEGG organism pathway
Organism: Salmonella enterica subsp. enterica serovar Typhi CT18 (Prokaryotes > Bacteria > Enterobacteria > Salmonella)
Derived from the reference map by orthology, which does not show that the pathway is active here.

Reaction sequence 1 (genes listed for only part of it)
1. Sulfur-carrier protein => Adenylyl-[sulfur-carrier protein]. Sulfur-carrier protein + ATP <=> Adenylyl-[sulfur-carrier protein] + Diphosphate (R07459, EC 2.7.7.73). Catalysed by sulfur carrier protein ThiS adenylyltransferase: thiF (STY3723).
2. Adenylyl-[sulfur-carrier protein] => Thiocarboxy-[sulfur-carrier protein]. [Enzyme]-S-sulfanylcysteine + Adenylyl-[sulfur-carrier protein] + Reduced acceptor <=> AMP + Thiocarboxy-[sulfur-carrier protein] + [Enzyme]-cysteine + Acceptor (R07461, EC 2.8.1.4). Catalysed by tRNA uracil 4-sulfurtransferase: STY0464.
3. New starting compound: L-Tyrosine => Iminoglycine. L-Tyrosine + S-Adenosyl-L-methionine + Reduced acceptor <=> Iminoglycine + 4-Cresol + 5'-Deoxyadenosine + L-Methionine + Acceptor (R10246, EC 4.1.99.19). Catalysed by 2-iminoacetate synthase: thiH (STY3726).
4. 1-Deoxy-D-xylulose 5-phosphate + Iminoglycine + Thiocarboxy-[sulfur-carrier protein] => 2-[(2R,5Z)-2-Carboxy-4-methylthiazol-5(2H)-ylidene]ethyl phosphate. 1-Deoxy-D-xylulose 5-phosphate + Iminoglycine + Thiocarboxy-[sulfur-carrier protein] <=> 2-[(2R,5Z)-2-Carboxy-4-methylthiazol-5(2H)-ylidene]ethyl phosphate + Sulfur-carrier protein + 2 H2O (R10247, EC 2.8.1.10). Catalysed by thiazole synthase: thiG (STY3725).
5. 2-[(2R,5Z)-2-Carboxy-4-methylthiazol-5(2H)-ylidene]ethyl phosphate => 2-(2-Carboxy-4-methylthiazol-5-yl)ethyl phosphate. Reaction R09977. No gene is listed for this step.
6. New starting compound: Aminoimidazole ribotide => 4-Amino-2-methyl-5-(phosphooxymethyl)pyrimidine. Aminoimidazole ribotide + S-Adenosyl-L-methionine <=> 4-Amino-2-methyl-5-(phosphooxymethyl)pyrimidine + 5'-Deoxyadenosine + L-Methionine + Formate + CO (R03472, EC 4.1.99.17). Catalysed by phosphomethylpyrimidine synthase: thiC (STY3721).
7. 4-Amino-2-methyl-5-(phosphooxymethyl)pyrimidine => 4-Amino-5-hydroxymethyl-2-methylpyrimidine diphosphate. ATP + 4-Amino-2-methyl-5-(phosphooxymethyl)pyrimidine <=> ADP + 4-Amino-5-hydroxymethyl-2-methylpyrimidine diphosphate (R04509, EC 2.7.4.7). Catalysed by hydroxymethylpyrimidine/phosphomethylpyrimidine kinase: thiD (STY2375).
8. 4-Amino-5-hydroxymethyl-2-methylpyrimidine diphosphate + 2-(2-Carboxy-4-methylthiazol-5-yl)ethyl phosphate => Thiamin monophosphate. 4-Amino-5-hydroxymethyl-2-methylpyrimidine diphosphate + 2-(2-Carboxy-4-methylthiazol-5-yl)ethyl phosphate <=> Thiamin monophosphate + Diphosphate + CO2 (R10712, EC 2.5.1.3). Catalysed by thiamine-phosphate pyrophosphorylase: thiE (STY3722).
9. Thiamin monophosphate => Thiamin diphosphate. ATP + Thiamin monophosphate <=> ADP + Thiamin diphosphate (R00617, EC 2.7.4.16). Catalysed by thiamine-monophosphate kinase: STY0458.

Reaction sequence 2
1. 5-(2-Hydroxyethyl)-4-methylthiazole => 4-Methyl-5-(2-phosphooxyethyl)thiazole. ATP + 5-(2-Hydroxyethyl)-4-methylthiazole <=> ADP + 4-Methyl-5-(2-phosphooxyethyl)thiazole (R04448, EC 2.7.1.50). Catalysed by hydroxyethylthiazole kinase: STY2376.
2. New starting compound: 4-Amino-5-hydroxymethyl-2-methylpyrimidine => 4-Amino-2-methyl-5-(phosphooxymethyl)pyrimidine. ATP + 4-Amino-5-hydroxymethyl-2-methylpyrimidine <=> ADP + 4-Amino-2-methyl-5-(phosphooxymethyl)pyrimidine (R03471, EC 2.7.1.49). Catalysed by hydroxymethylpyrimidine/phosphomethylpyrimidine kinase: thiD.
3. 4-Amino-2-methyl-5-(phosphooxymethyl)pyrimidine => 4-Amino-5-hydroxymethyl-2-methylpyrimidine diphosphate. Reaction R04509 (thiD), as in step 7 of reaction sequence 1.
4. 4-Amino-5-hydroxymethyl-2-methylpyrimidine diphosphate + 4-Methyl-5-(2-phosphooxyethyl)thiazole => Thiamin monophosphate. 4-Amino-5-hydroxymethyl-2-methylpyrimidine diphosphate + 4-Methyl-5-(2-phosphooxyethyl)thiazole <=> Diphosphate + Thiamin monophosphate (R03223, EC 2.5.1.3). Catalysed by thiamine-phosphate pyrophosphorylase: thiE.

Further reactions
  Thiamin monophosphate => Thiamine. Thiamin monophosphate + H2O <=> Thiamine + Orthophosphate (R02135, EC 3.1.3.100). Catalysed by ribosome biogenesis GTPase / thiamine phosphate phosphatase: yjeQ (STY4709).
  Thiamin diphosphate => Thiamin monophosphate. Thiamin diphosphate + H2O <=> Thiamin monophosphate + Orthophosphate (R00615, EC 3.6.1.-). Catalysed by ribosome biogenesis GTPase / thiamine phosphate phosphatase: yjeQ.
  Thiamin diphosphate => Thiamin triphosphate. Thiamin diphosphate + ADP <=> Thiamin triphosphate + AMP (R11319, EC 2.7.4.3). Catalysed by adenylate kinase: adk (STY0532).
  Thiamine => Thiamin monophosphate. ATP + Thiamine <=> ADP + Thiamin monophosphate (R02134, EC 2.7.1.89). Catalysed by thiamine kinase: STY1248.
  D-Glyceraldehyde 3-phosphate + Pyruvate => 1-Deoxy-D-xylulose 5-phosphate. Pyruvate + D-Glyceraldehyde 3-phosphate <=> 1-Deoxy-D-xylulose 5-phosphate + CO2 (R05636, EC 2.2.1.7). Catalysed by 1-deoxy-D-xylulose-5-phosphate synthase: dxs (STY0461).
  [Enzyme]-cysteine + L-Cysteine => [Enzyme]-S-sulfanylcysteine. [Enzyme]-cysteine + L-Cysteine <=> [Enzyme]-S-sulfanylcysteine + L-Alanine (R07460, EC 2.8.1.7). Catalysed by cysteine desulfurase: STY2789.

Compounds on the reference map, across all species
NAD+; Pyridoxal phosphate; Pyruvate; Glycine; Thiamin diphosphate; L-Tyrosine; L-Cysteine; D-Glyceraldehyde 3-phosphate; Thiamine; Thiamin monophosphate; 4-Amino-5-hydroxymethyl-2-methylpyrimidine; Thiamine acetic acid; Thiamin triphosphate; Aminoimidazole ribotide; 5-(2-Hydroxyethyl)-4-methylthiazole; 4-Methyl-5-(2-phosphooxyethyl)thiazole; 4-Amino-2-methyl-5-(phosphooxymethyl)pyrimidine; 4-Amino-5-hydroxymethyl-2-methylpyrimidine diphosphate; Thiamine aldehyde; 1-Deoxy-D-xylulose 5-phosphate; Iminoglycine; Sulfur-carrier protein; [Enzyme]-cysteine; [Enzyme]-S-sulfanylcysteine; Adenylyl-[sulfur-carrier protein]; Thiocarboxy-[sulfur-carrier protein]; N-Formyl-4-amino-5-aminomethyl-2-methylpyrimidine; 2-[(2R,5Z)-2-Carboxy-4-methylthiazol-5(2H)-ylidene]ethyl phosphate; 2-(2-Carboxy-4-methylthiazol-5-yl)ethyl phosphate; 4-Amino-5-aminomethyl-2-methylpyrimidine; ADP-5-ethyl-4-methylthiazole-2-carboxylate

The pathway described above: Thiamine metabolism - Salmonella enterica subsp. enterica serovar Typhi CT18
KEGG pathway sty00730
Class: Metabolism > Metabolism of cofactors and vitamins

Modules complete in this genome
  Thiamine biosynthesis, prokaryotes, AIR (+ DXP/tyrosine) => TMP/TPP (M00127)
  Thiamine salvage pathway, HMP/HET => TMP (M00899)

Related pathways
  Glycolysis / Gluconeogenesis; Purine metabolism; Glycine, serine and threonine metabolism; Cysteine and methionine metabolism; Phenylalanine, tyrosine and tryptophan biosynthesis; Vitamin B6 metabolism
